Folate Metabolism in an organism or community that the file does not name
Subsystem of 157 (SBRG/bigg_models), a genome-scale metabolic model of an organism or community that the file does not name. It holds 9 reactions and 10 genes.

- Glycolaldehyde + NAD+ + H2O -> 2 H+ + NADH + Glycolate in the cytosol. Glycolaldehyde dehydrogenase (EC 1.2.1.21), encoded by NRG857_07005.
- H+ + 5-Formyltetrahydrofolate -> H2O + 5,10-Methenyltetrahydrofolate in the cytosol. Aminomethyltransferase (EC 2.1.2.10), encoded by NRG857_14290.
- H2O + 5,10-Methenyltetrahydrofolate <-> H+ + 10-Formyltetrahydrofolate in the cytosol. Methenyltetrahydrofolate cyclohydrolase (EC 1.5.1.15, 3.5.4.9), encoded by NRG857_02510.
- H2O + 10-Formyltetrahydrofolate -> 5,6,7,8-Tetrahydrofolate + H+ + Formate in the cytosol. Formyltetrahydrofolate deformylase (EC 3.5.1.10), encoded by NRG857_06330.
- 5,6,7,8-Tetrahydrofolate + Formate + ATP -> ADP + 10-Formyltetrahydrofolate + Phosphate in the cytosol. Formate-tetrahydrofolate ligase (EC 6.3.4.3), no gene assigned.
- Glycine + NAD+ + 5,6,7,8-Tetrahydrofolate -> 5,10-Methylenetetrahydrofolate + Ammonium + NADH + CO2 in the cytosol. Glycine Cleavage System (EC 1.4.4.2, 1.8.1.4, 2.1.2.10), encoded by NRG857_14255 and NRG857_14250 and NRG857_14260 and NRG857_00605.
- NADP+ + 5,10-Methylenetetrahydrofolate <-> 5,10-Methenyltetrahydrofolate + NADPH in the cytosol. Methylenetetrahydrofolate dehydrogenase (NADP) (EC 1.5.1.5), encoded by NRG857_02510.
- H2O + 5,10-Methenyltetrahydrofolate -> H+ + 5-Formyltetrahydrofolate in the cytosol. Tetrahydrofolate aminomethyltransferase (EC 2.1.2.10), encoded by NRG857_12665.
- 2 H+ + 5,10-Methylenetetrahydrofolate + NADH -> 5-Methyltetrahydrofolate + NAD+ in the cytosol. 5,10-methylenetetrahydrofolate reductase (NADH) (EC 1.5.1.20), encoded by NRG857_19695.